NAD metabolism in Escherichia coli KTE227
Subsystem of AGORA2 Escherichia coli KTE227, a genome-scale metabolic model of Escherichia coli KTE227, version 2.01. It holds 20 reactions and 31 genes.

1. L-aspartate oxidase (ASPO1), EC 1.4.3.16
   L-aspartate + H2O + O2 -> Hydrogen peroxide + Ammonium + Oxaloacetate  (cytosol)
   Genes: WP_001094478.1 or A17S_RS06225

2. L-aspartate oxidase (ASPO5), EC 1.4.3.16
   L-aspartate + Fumarate -> H+ + Iminoaspartate + Succinate  (cytosol)

3. quinolinate synthase (QULNS), EC 4.1.99.-
   Dihydroxyacetone phosphate + Iminoaspartate -> 2 H2O + phosphate + quinolinate(2-)  (cytosol)
   Genes: 1181773.3.1846.peg

4. Nicotinate-Nucleotide Diphosphorylase (Carboxylating) (NNDPR), EC 2.4.2.19
   2 H+ + 5-Phospho-alpha-D-ribose 1-diphosphate + quinolinate(2-) -> CO2 + Nicotinate D-ribonucleotide + Diphosphate  (cytosol)
   Genes: 1181773.3.1249.peg

5. Nicotinate-Nucleotide Adenylyltransferase (NNATr), EC 2.7.7.1, 2.7.7.18
   ATP + H+ + Nicotinate D-ribonucleotide -> Deamino-NAD+ + Diphosphate  (cytosol)
   Genes: 1181773.3.1755_4.peg

6. NAD synthase (nh3) (NADS1), EC 6.3.1.5, 6.3.5.1
   ATP + Deamino-NAD+ + Ammonium -> AMP + H+ + NAD+ + Diphosphate  (cytosol)
   Genes: 1181773.3.2867.peg

7. NAD Synthase (Glutamine-Hydrolysing) (NADS2), EC 6.3.5.1
   ATP + Deamino-NAD+ + L-glutamine + H2O -> AMP + L-glutamate + H+ + NAD+ + Diphosphate  (cytosol)
   Genes: WP_000970064.1

8. Nicotinate-nucleotide dimethylbenzimidazole phosphoribosyltransferase (NNDMBRT), EC 2.4.2.21
   5,6-Dimethylbenzimidazole + Nicotinate D-ribonucleotide -> N1-(5-Phospho-alpha-D-ribosyl)-5,6-dimethylbenzimidazole + H+ + Nicotinate  (cytosol)
   Genes: WP_001193830.1 or A17S_RS09195

9. NAPRTase (NAPRT), EC 2.4.2.11
   H+ + Nicotinate + 5-Phospho-alpha-D-ribose 1-diphosphate -> Nicotinate D-ribonucleotide + Diphosphate  (cytosol)
   Genes: A17S_RS14270 or WP_001298298.1

10. Nicotinate D-Ribonucleotide Phosphohydrolase (NT5C), EC 3.1.3.-, 3.1.3.5
   H2O + Nicotinate D-ribonucleotide -> Nicotinate D-ribonucleoside + phosphate  (cytosol)
   Genes: A17S_RS21310 or A17S_RS21295 or A17S_RS21305 or A17S_RS16265

11. nucleotide phosphatase (NP1_r), EC 2.4.2.1
   H+ + Nicotinate + alpha-D-Ribose 1-phosphate <-> Nicotinate D-ribonucleoside + phosphate  (cytosol)
   Genes: A17S_RS18645 or (WP_000224879.1 or WP_000283878.1)

12. L-aspartate oxidase (ASPO6), EC 1.4.3.16
   L-aspartate + O2 -> Hydrogen peroxide + H+ + Iminoaspartate  (cytosol)
   Genes: 1181773.3.3754.peg

13. NAD Kinase (NADK), EC 2.7.1.23
   ATP + NAD+ -> ADP + H+ + NADP+  (cytosol)
   Genes: A17S_RS06015

14. NAD kinase (dTTP) (NADK2), EC 2.7.1.23
   dTTP + NAD+ -> dTDP + H+ + NADP+  (cytosol)
   Genes: A17S_RS06015

15. NADP phosphatase (NADPPPS), EC 3.1.3.-, 3.1.3.1, 3.1.3.2
   H2O + NADP+ -> NAD+ + phosphate  (cytosol)
   Genes: WP_001298457.1

16. nicotinamide-nucleotide adenylyltransferase (NMNAT), EC 2.7.7.1, 2.7.7.18
   ATP + H+ + NMN -> NAD+ + Diphosphate  (cytosol)
   Genes: (A17S_RS20695 or A17S_RS18615) or A17S_RS15645

17. NMN phosphatase (NMNPH), EC 3.1.3.2
   ADP + H+ + NMN -> ATP + N-Ribosylnicotinamide  (cytosol)
   Genes: (A17S_RS20695 or A17S_RS18615) or A17S_RS18445

18. Purine-Nucleoside Phosphorylase (PNP), EC 2.4.2.-, 2.4.2.1
   phosphate + N-Ribosylnicotinamide <-> H+ + Nicotinamide + alpha-D-Ribose 1-phosphate  (cytosol)
   Genes: A17S_RS18645 or (WP_000224879.1 or WP_000283878.1)

19. nicotinamidase (NNAM), EC 3.5.1.19
   H2O + Nicotinamide -> Nicotinate + Ammonium  (cytosol)
   Genes: A17S_RS10280

20. NAD(P) transhydrogenase (B-specific) (THD1), EC 1.6.1.1
   NAD+ + NADPH <-> NADH + NADP+  (cytosol)
   Genes: (WP_001120810.1 or A17S_RS21180) or A17S_RS11095 or (WP_000014036.1 or A17S_RS11100)